iYL1228 strain model KP12778: Transport, Outer Membrane
Organism: Klebsiella pneumoniae strain KP12778
25 reactions and 13 genes.

1. 1,3-propanediol transporter via diffusion (extracellular to periplasm)
   1,3-Propanediol [extracellular space] <-> 1,3-Propanediol [periplasm]

2. 1,4-alpha-D-glucan transport via diffusion (extracellular to periplasm) irreversible, EC 2.4.1.161
   1,4-alpha-D-glucan [extracellular space] -> 1,4-alpha-D-glucan [periplasm]
   Genes: lamB [KPN_04425]

3. Adenosine transport via diffusion (extracellular to periplasm)
   Adenosine [extracellular space] <-> Adenosine [periplasm]
   Genes: tsx [KPN_00363]

4. Deoxyadenosine transport via diffusion (extracellular to periplasm)
   Deoxyadenosine [extracellular space] <-> Deoxyadenosine [periplasm]
   Genes: tsx [KPN_00363]

5. Deoxycytidine transport via diffusion (extracellular to periplasm)
   Deoxycytidine [extracellular space] <-> Deoxycytidine [periplasm]
   Genes: tsx [KPN_00363]

6. Fatty acid (dodecanoate) transport via facilitated irreversible diffusion (extracellular to periplasm)
   Dodecanoate (n-C12:0) [extracellular space] -> Dodecanoate (n-C12:0) [periplasm]
   Genes: fadL [KPN_02726]

7. Deoxyuridine transport via diffusion (extracellular to periplasm)
   Deoxyuridine [extracellular space] <-> Deoxyuridine [periplasm]
   Genes: tsx [KPN_00363]

8. Ferric 2,3-dihydroxybenzoylserine transport via ton system (extracellular)
   Ferric 2,3-dihydroxybenzoylserine [extracellular space] + H+ [periplasm] -> Ferric 2,3-dihydroxybenzoylserine [periplasm] + H+ [cytosol]
   Genes: (exbB [KPN_03426] and cirA [KPN_02593] and tonB [KPN_02186] and exbD [KPN_03425]) or (exbB [KPN_03426] and tonB [KPN_02186] and ybiL [KPN_01250] and exbD [KPN_03425])

9. Fe-enterobactin transport via ton system (extracellular)
   Fe-enterobactin [extracellular space] + H+ [periplasm] -> Fe-enterobactin [periplasm] + H+ [cytosol]
   Genes: exbB [KPN_03426] and fepA [KPN_00602] and tonB [KPN_02186] and exbD [KPN_03425]

10. Glucose transport via diffusion (extracellular to periplasm)
   D-Glucose [extracellular space] -> D-Glucose [periplasm]
   Genes: lamB [KPN_04425]

11. Guanine transport via diffusion (extracellular to periplasm)
   Guanine [extracellular space] <-> Guanine [periplasm]
   Genes: tsx [KPN_00363]

12. H2O transport via diffusion (extracellular to periplasm)
   H2O [extracellular space] <-> H2O [periplasm]
   Genes: ompA [KPN_00986] or ompC [KPN_02636] or KPN_02430 or ompN [KPN_01445]

13. Hexadecanoate transport via facilitated irreversible diffusion (extracellular to periplasm)
   Hexadecanoate (n-C16:0) [extracellular space] -> Hexadecanoate (n-C16:0) [periplasm]
   Genes: fadL [KPN_02726]

14. Hexadecenoate transport via facilitated irreversible diffusion (extracellular to periplasm)
   Hexadecenoate (n-C16:1) [extracellular space] -> Hexadecenoate (n-C16:1) [periplasm]
   Genes: fadL [KPN_02726]

15. Inosine transport via diffusion (extracellular to periplasm)
   Inosine [extracellular space] <-> Inosine [periplasm]
   Genes: tsx [KPN_00363]

16. Maltohexaose transport via diffusion (extracellular to periplasm) irreversible
   Maltohexaose [extracellular space] -> Maltohexaose [periplasm]
   Genes: lamB [KPN_04425]

17. MaltopentaoseMaltotriose transport via diffusion (extracellular to periplasm) irreversible
   Maltopentaose [extracellular space] -> Maltopentaose [periplasm]
   Genes: lamB [KPN_04425]

18. Maltotriose transport via diffusion (extracellular to periplasm) irreversible
   Maltotriose C18H32O16 [extracellular space] -> Maltotriose C18H32O16 [periplasm]
   Genes: lamB [KPN_04425]

19. MaltotetraoseMaltotriose transport via diffusion (extracellular to periplasm) irreversible
   Maltotetraose [extracellular space] -> Maltotetraose [periplasm]
   Genes: lamB [KPN_04425]

20. MaltoseMaltotriose transport via diffusion (extracellular to periplasm) irreversible
   Maltose C12H22O11 [extracellular space] -> Maltose C12H22O11 [periplasm]
   Genes: lamB [KPN_04425]

21. Octadecanoate transport via facilitated irreversible diffusion (extracellular to periplasm)
   Octadecanoate (n-C18:0) [extracellular space] -> Octadecanoate (n-C18:0) [periplasm]
   Genes: fadL [KPN_02726]

22. Octadecenoate (n-C18:1) transport via facilitated irreversible diffusion (extracellular to periplasm)
   Octadecenoate (n-C18:1) [extracellular space] -> Octadecenoate (n-C18:1) [periplasm]
   Genes: fadL [KPN_02726]

23. Tetradecanoate transport via facilitated irreversible diffusion (extracellular to periplasm)
   Tetradecanoate (n-C14:0) [extracellular space] -> Tetradecanoate (n-C14:0) [periplasm]
   Genes: fadL [KPN_02726]

24. Tetradecenoate transport via facilitated irreversible diffusion (extracellular to periplasm)
   Tetradecenoate (n-C14:1) [extracellular space] -> Tetradecenoate (n-C14:1) [periplasm]
   Genes: fadL [KPN_02726]

25. Uridine transport via diffusion (extracellular to periplasm)
   Uridine [extracellular space] <-> Uridine [periplasm]
   Genes: tsx [KPN_00363]